One subsystem of Faecalibacterium_prausnitzii (ChildrenGutMicrobialGEMs), a genome-scale metabolic model of Faecalibacterium prausnitzii: 6 reactions.

1. Lauroyl-CoA:acetyl-CoA C-acyltransferase, EC 2.3.1.16
   Acetyl-CoA + Lauroyl-CoA ⇌ CoA + 3-Oxotetradecanoyl-CoA  (cytosol)
   KEGG R03858

2. Hexanoyl-CoA:acetyl-CoA C-acyltransferase, EC 2.3.1.16
   Acetyl-CoA + Hexanoyl-CoA ⇌ CoA + 3-Oxooctanoyl-CoA  (cytosol)
   KEGG R04747

3. myristoyl-CoA:acetylCoA C-myristoyltransferase, EC 2.3.1.155
   Acetyl-CoA + Myristoyl-CoA ⇌ CoA + 3-Oxopalmitoyl-CoA  (cytosol)
   KEGG R03991

4. Acetyl-CoA:acetyl-CoA C-acetyltransferase, EC 2.3.1.16
   Acetyl-CoA + Butyryl-CoA ⇌ CoA + 3-Oxohexanoyl-CoA  (cytosol)
   KEGG R01177

5. Decanoyl-CoA:acetyl-CoA C-acyltransferase, EC 2.3.1.16
   Acetyl-CoA + Decanoyl-CoA ⇌ CoA + 3-Oxododecanoyl-CoA  (cytosol)
   KEGG R04742

6. Octanoyl-CoA:acetyl-CoA C-acyltransferase, EC 2.3.1.16
   Acetyl-CoA + Octanoyl-CoA ⇌ CoA + 3-Oxodecanoyl-CoA  (cytosol)
   KEGG R03778

Subsystem: Fatty acid elongation